Reactions with no subsystem in Escherichia coli O104 H4 str 11 02092
Subsystem of AGORA2 Escherichia coli O104 H4 str 11 02092, a genome-scale metabolic model of Escherichia coli O104 H4 str 11 02092, version 2.01. It holds 41 reactions and 20 genes.

1. ATP synthase (four protons for one ATP), periplasmatic (ATPS4pp)
   ADP [cytosol] + 4 H+ [periplasm] + phosphate [cytosol] => ATP [cytosol] + H2O [cytosol] + 3 H+ [cytosol]

2. cytochrome oxidase bd (ubiquinol-8: 2 protons), periplasmatic (CYTBDpp)
   2 H+ [cytosol] + 0.5 O2 [cytosol] + Ubiquinol-8 [cytosol] => H2O [cytosol] + 2 H+ [periplasm] + Ubiquinone-8 [cytosol]

3. formate dehydrogenase (quinone-8: 2 protons), periplasmatic (FDH2pp)
   Formate [cytosol] + 3 H+ [cytosol] + Ubiquinone-8 [cytosol] => CO2 [cytosol] + 2 H+ [periplasm] + Ubiquinol-8 [cytosol]

4. FMNH2-dependent monooxygenase (FDMO), EC 1.14.14.5
   Reduced FMN + Isethionic acid + O2 => FMN + glycolaldehyde + H2O + H+ + Sulfite  (cytosol)
   Genes: BAE64_RS15415 or WP_000055996.1

5. FMNH2-dependent monooxygenase (methanesulfonate) (FDMO2), EC 1.14.14.34, 1.14.14.5, 1.14.14.
   Reduced FMN + methanesulfonate + O2 => formaldehyde + FMN + H2O + H+ + Sulfite  (cytosol)
   Genes: WP_000055996.1 or BAE64_RS15415

6. FMNH2-dependent monooxygenase (ethanesulfonate) (FDMO3)
   ethanesulfonate + Reduced FMN + O2 => Acetaldehyde + FMN + H2O + H+ + Sulfite  (cytosol)
   Genes: WP_000055996.1 or BAE64_RS15415

7. FMNH2-dependent monooxygenase (butanesulfonate) (FDMO4), EC 1.14.14.5
   butanesulfonate + Reduced FMN + O2 => Butanal + FMN + H2O + H+ + Sulfite  (cytosol)
   Genes: BAE64_RS15415 or WP_000055996.1

8. FMN-dependent monooxygenase (hexanesulfonate) (FDMO5)
   Reduced FMN + hexanesulfonate + O2 => FMN + H2O + H+ + hexanal + Sulfite  (cytosol)
   Genes: WP_000055996.1 or BAE64_RS15415

9. FMNH2-dependent monooxygenase (sulfoacetate) (FDMO6)
   Reduced FMN + O2 + sulfoacetate => FMN + glyoxylate + H2O + H+ + Sulfite  (cytosol)
   Genes: BAE64_RS15415 or WP_000055996.1

10. Fe2 NAD oxidoreductase (FE2DH)
   2 Fe2+ + H+ + NAD+ <=> 2 Fe3+ + NADH  (cytosol)
   Genes: BAE64_RS14775

11. bio1
   0.0030965 10-Formyltetrahydrofolate + 0.0030965 2-Demethylmenaquinone 8 + 0.0030965 5-Methyltetrahydrofolate + 0.0030965 acyl carrier protein + 0.025011 Peptidoglycan polymer (n subunits) + 0.0030965 Adenosylcobalamin + 0.42793 L-alanine + 0.0030965 S-Adenosyl-L-methionine + 0.2467 L-arginine + 0.20083 L-asparagine + 0.20083 L-aspartate + 40.1102 ATP + 0.0030965 calcium(2+) + 0.0030965 Chloride + 0.010648 cardiolipin (tetraoctadecanoyl, n-C18:0) + 0.010648 cardiolipin (14-methyl-hexadecanoyl, anteiso-C17) + 0.010648 cardiolipin (15-methyl-hexadecanoyl, iso-C17) + 0.0030965 CoA + 0.0030965 Co2+ + 0.025011 core oligosaccharide lipid A + 0.084104 CTP + 0.0030965 Cu2+ + 0.076147 L-cysteine + 0.015828 dATP + 0.016213 dCTP + 0.016213 dGTP + DNA replication + 0.02504 dTDP-L-rhamnose + 0.015828 dTTP + 0.0030965 FAD + 0.0030965 Fe2+ + 0.0030965 Fe3+ + 0.21909 L-glutamine + 0.21909 L-glutamate + 0.50987 Glycine + 0.0030965 Reduced glutathione + 0.13541 GTP + 35.5403 H2O + 0.079264 L-histidine + 0.2418 L-isoleucine + 0.0030965 potassium + 0.02504 KDO(2)-lipid IV(A) with laurate + 0.37539 L-leucine + 0.28544 L-lysine + 0.1278 L-methionine + 0.0030965 magnesium + 0.0030965 Mn2+ + 0.0030965 Menaquinone 8 + 0.0030965 NAD+ + 0.0030965 NADP+ + 0.010648 phosphatidylethanolamine (dioctadecanoyl, n-C18:0) + 0.010648 Phosphatidylethanolamine (14-methyl-hexadecanoyl, anteiso-C17) + 0.010648 Phosphatidylethanolamine (15-methyl-hexadecanoyl, iso-C17) + 0.010648 Phosphatidylglycerol (dioctadecanoyl, n-C18:0) + 0.010648 Phosphatidylglycerol (14-methyl-hexadecanoyl, anteiso-C17) + 0.010648 Phosphatidylglycerol (15-methyl-hexadecanoyl, iso-C17) + 0.15452 L-phenylalanine + 0.0030965 Protoheme + 0.18435 L-proline + Protein biosynthesis + 0.0030965 Putrescine + 0.0030965 Pyridoxal 5-phosphate + 0.0030965 Ubiquinone-8 + 0.0030965 Riboflavin + RNA transcription + 0.17946 L-serine + 0.0030965 Siroheme + 0.0030965 sulfate + 0.0030965 Spermidine + 0.0030965 5,6,7,8-Tetrahydrofolate + 0.0030965 Thiamine diphosphate + 0.21107 L-threonine + 0.047202 L-tryptophan + 0.12068 L-tyrosine + 0.025011 Undecaprenyl diphosphate + 0.090832 UTP + 0.35223 L-valine + 0.0030965 Zinc => 0.025011 Peptidoglycan polymer (n-1 subunits) + 40 ADP + 0.0030965 apoprotein + Produced biomass + 0.0030965 Cobinamide + 0.0030965 5,6-Dimethylbenzimidazole + 40 H+ + 39.9969 phosphate + 0.4846 Diphosphate  (cytosol)

12. flavin reductase (NAD) (FLVRx), EC 1.5.1.36, 1.5.1.41
   H+ + NADH + Riboflavin => NAD+ + Reduced riboflavin  (cytosol)
   Genes: BAE64_RS13080

13. frdo (FRDO), EC 1.18.1.2
   Reduced ferredoxin + NADP+ => Oxidized ferredoxin + H+ + NADPH  (cytosol)
   Genes: WP_000796320.1 or WP_001287005.1 or BAE64_RS05845

14. hydrogen:ferredoxin oxidoreductase (HYD4), EC 1.12.7.2
   Reduced ferredoxin => Oxidized ferredoxin + Hydrogen  (cytosol)

15. hydrogenase (ubiquinone-8: 2 protons), periplasmatic (HYD1pp)
   Hydrogen [cytosol] + 2 H+ [cytosol] + Ubiquinone-8 [cytosol] => 2 H+ [periplasm] + Ubiquinol-8 [cytosol]

16. Hydrogenase (menaquinone8: 2 protons), periplasmatic (HYD2pp)
   Hydrogen [cytosol] + 2 H+ [cytosol] + Menaquinone 8 [cytosol] => 2 H+ [periplasm] + Menaquinol 8 [cytosol]

17. Cytochrome oxidase, proton pump (Menaquinol), periplasmatic (CYOmqpp)
   4 H+ [cytosol] + Menaquinol 8 [cytosol] + 0.5 O2 [cytosol] => H2O [cytosol] + 4 H+ [periplasm] + Menaquinone 8 [cytosol]

18. NADH dehydrogenase (menaquinone-8 & 0 protons) (NADH10), EC 1.6.5.3
   H+ + Menaquinone 8 + NADH => Menaquinol 8 + NAD+  (cytosol)
   Genes: BAE64_RS00750 or WP_000211045.1

19. cytochrome oxidase bd (menaquinol-8: 2 protons), periplasmatic (CYTBD2pp)
   2 H+ [cytosol] + Menaquinol 8 [cytosol] + 0.5 O2 [cytosol] => H2O [cytosol] + 2 H+ [periplasm] + Menaquinone 8 [cytosol]

20. Dimethyl sulfoxide reductase (Menaquinol 8) (DMSOR1), EC 1.8.5.3
   Dimethyl sulfoxide + Menaquinol 8 => Dimethyl sulfide + H2O + Menaquinone 8  (cytosol)
   Genes: BAE64_RS15200 and BAE64_RS15210 and (BAE64_RS03200 or BAE64_RS15205)

21. Dimethyl sulfoxide reductase (Menaquinol), periplasmatic (DMSORmqpp)
   Dimethyl sulfoxide [periplasm] + Menaquinol 8 [cytosol] => Dimethyl sulfide [periplasm] + H2O [periplasm] + Menaquinone 8 [cytosol]

22. Ammonia-forming cytochrome c nitrite reductase, periplasmic (Menaquinol), periplasmatic (NO2rPmqpp)
   2 H+ [periplasm] + 3 Menaquinol 8 [cytosol] + Nitrite [periplasm] => 2 H2O [periplasm] + 3 Menaquinone 8 [cytosol] + Ammonium [periplasm]

23. Nitrate reductase (Menaquinol-8), periplasmatic (NO3R2pp)
   2 H+ [cytosol] + Menaquinol 8 [cytosol] + Nitrate [cytosol] => H2O [cytosol] + 2 H+ [periplasm] + Menaquinone 8 [cytosol] + Nitrite [cytosol]

24. nitrite Reductase (NADH) (NTRIR2x), EC 1.7.1.15
   5 H+ + 3 NADH + Nitrite => 2 H2O + 3 NAD+ + Ammonium  (cytosol)
   Genes: 1240770.3.5199_51.peg

25. Nitrite reductase (NADP) (NTRIR2y), EC 1.7.1.4
   5 H+ + 3 NADPH + Nitrite => 2 H2O + 3 NADP+ + Ammonium  (cytosol)
   Genes: 1240770.3.5199_51.peg

26. Cytochrome c nitrite reductase (NTRIR5), EC 1.7.2.2
   6 Ferricytochrome c + 2 H2O + Ammonium <=> 6 Ferrocytochrome C + 8 H+ + Nitrite  (cytosol)
   Genes: BAE64_RS06660

27. Respiratory nitrate reductase, periplasmic (Menaquinol), periplasmatic (NO3rPmqpp)
   Menaquinol 8 [cytosol] + Nitrate [periplasm] => H2O [periplasm] + Menaquinone 8 [cytosol] + Nitrite [periplasm]

28. Ammonia-forming cytochrome c nitrite reductase, periplasmic (Ubiquinol), periplasmatic (NO2rPuqpp)
   2 H+ [periplasm] + Nitrite [periplasm] + 3 Ubiquinol-8 [cytosol] => 2 H2O [periplasm] + Ammonium [periplasm] + 3 Ubiquinone-8 [cytosol]

29. Trimethylamine N-oxide reductase (menaquinol 8) (TMAOR1), EC 1.6.6.9
   H+ + Menaquinol 8 + Trimethylamine N-oxide => H2O + Menaquinone 8 + trimethylamine  (cytosol)
   Genes: BAE64_RS15200 and (BAE64_RS15205 or BAE64_RS03200) and BAE64_RS15210

30. Trimethylamine N-oxide reductase menaquinol 8 (extracellular) irreversible, periplasmatic (TMAOR1epp)
   H+ [periplasm] + Menaquinol 8 [cytosol] + Trimethylamine N-oxide [periplasm] => H2O [periplasm] + Menaquinone 8 [cytosol] + trimethylamine [periplasm]

31. Trimethylamine N-oxide reductase demethylmenaquinol 8 (extracellular), periplasmatic (TMAOR2epp)
   2-Demethylmenaquinol 8 [cytosol] + H+ [periplasm] + Trimethylamine N-oxide [periplasm] <=> 2-Demethylmenaquinone 8 [cytosol] + H2O [periplasm] + trimethylamine [periplasm]

32. Hydrogenase (Demethylmenaquinone-8: 2 protons) (HYD3), EC 1.12.99.6
   2-Demethylmenaquinone 8 + Hydrogen => 2-Demethylmenaquinol 8  (cytosol)
   Genes: (BAE64_RS15615 or BAE64_RS24240) and (BAE64_RS24255 or BAE64_RS15610)

33. Dimethyl sulfoxide reductase (Demethylmenaquinol 8) (DMSOR2), EC 1.8.5.3
   2-Demethylmenaquinol 8 + Dimethyl sulfoxide => 2-Demethylmenaquinone 8 + Dimethyl sulfide + H2O  (cytosol)
   Genes: BAE64_RS15210 and (BAE64_RS15205 or BAE64_RS03200) and BAE64_RS15200

34. NADH dehydrogenase (demethylmenaquinone-8 & 0 protons) (NADH9), EC 1.6.5.3
   2-Demethylmenaquinone 8 + H+ + NADH => 2-Demethylmenaquinol 8 + NAD+  (cytosol)
   Genes: WP_000211045.1 or BAE64_RS00750

35. Dimethyl sulfoxide reductase (2-demethylmenaquinone), periplasmatic (DMSORdmqpp)
   2-Demethylmenaquinol 8 [cytosol] + Dimethyl sulfoxide [periplasm] => 2-Demethylmenaquinone 8 [cytosol] + Dimethyl sulfide [periplasm] + H2O [periplasm]

36. Trimethylamine N-oxide reductase (demethylmenaquinol 8) (TMAOR2), EC 1.6.6.9
   2-Demethylmenaquinol 8 + H+ + Trimethylamine N-oxide => 2-Demethylmenaquinone 8 + H2O + trimethylamine  (cytosol)
   Genes: (BAE64_RS15205 or BAE64_RS03200) and BAE64_RS15210 and BAE64_RS15200

37. NADH dehydrogenase (ubiquinone-8 ) (NADH5), EC 1.6.5.3
   H+ + NADH + Ubiquinone-8 => NAD+ + Ubiquinol-8  (cytosol)
   Genes: WP_000211045.1 or BAE64_RS00750

38. NADH dehydrogenase (ubiquinone-8 & 3.5 protons), periplasmatic (NADH6pp)
   4.5 H+ [cytosol] + NADH [cytosol] + Ubiquinone-8 [cytosol] => 3.5 H+ [periplasm] + NAD+ [cytosol] + Ubiquinol-8 [cytosol]

39. Nitrate reductase (Ubiquinol-8), periplasmatic (NO3R1pp)
   2 H+ [cytosol] + Nitrate [cytosol] + Ubiquinol-8 [cytosol] => H2O [cytosol] + 2 H+ [periplasm] + Nitrite [cytosol] + Ubiquinone-8 [cytosol]

40. Respiratory nitrate reductase, periplasmic (Ubiquinol), periplasmatic (NO3rPuqpp)
   Nitrate [periplasm] + Ubiquinol-8 [cytosol] => H2O [periplasm] + Nitrite [periplasm] + Ubiquinone-8 [cytosol]

41. sn-glycerol 3-phosphate:quinone oxidoreductase (SNG3PQOR)
   Glycerol 3-phosphate + Chinone <=> Dihydroxyacetone phosphate + Hydroquinone  (cytosol)
   Genes: WP_000448139.1